One subsystem of Hyphomicrobium-nitrativorans (paromita98/RECONSTRUCTION-OF-GENOME-SCALE-METABOLIC-MODEL), a genome-scale metabolic model of Hyphomicrobium nitrativorans: 8 reactions and 5 genes.

1. Phosphoenolpyruvate:UDP-N-acetyl-D-glucosamine 1-carboxyvinyl-transferase, EC 2.5.1.7
   Phosphoenolpyruvate + UDP-N-acetylglucosamine -> Phosphate + UDP-N-acetylglucosamine enolpyruvate  (cytosol)
   Genes: NC_022997_1_53468_54751

2. UDP-N-acetylmuramate:NADP+ oxidoreductase, EC 1.3.1.98, 1.1.1.158
   H+ + NADH + UDP-N-acetylglucosamine enolpyruvate -> NAD + UDP-MurNAc  (cytosol)
   Genes: NC_022997_1_3409789_3408881

3. UDP-N-acetylmuramate:L-alanine ligase (ADP-forming), EC 6.3.2.8
   ATP + L-Alanine + UDP-MurNAc -> H+ + ADP + Phosphate + UDP-N-acetylmuramoyl-L-alanine  (cytosol)
   Genes: NC_022997_1_3411257_3409851

4. UDP-N-acetylmuramate:NADP+ oxidoreductase, EC 1.3.1.98, 1.1.1.158
   H+ + NADPH + UDP-N-acetylglucosamine enolpyruvate -> NADP + UDP-MurNAc  (cytosol)
   Genes: NC_022997_1_3409789_3408881

5. D-AlanineD-Alanine ligase (ADP-forming), EC 6.3.2.4
   ATP + 2 D-Alanine -> H+ + ADP + Phosphate + Ala-Ala  (cytosol)
   Genes: NC_022997_1_3408785_3407874

6. UDP-N-acetylmuramoyl-L-alanyl-D-glutamyl-L-lysine:alanyl-D-alanine ligase (ADP-forming), EC 6.3.2.10
   ATP + Ala-Ala + UDP-N-acetylmuramoyl-L-alanyl-D-glutamyl-L-lysine -> H+ + ADP + Phosphate + UDP-N-acetylmuramoyl-L-alanyl-D-glutamyl-L-lysyl-D-alanyl-D-alanine  (cytosol)

7. UDP-N-acetylmuramoyl-L-alanyl-D-glutamyl-meso-2,6-diaminoheptanedioate:D-alanyl-D-alanine ligase(ADP-forming), EC 6.3.2.10
   ATP + Ala-Ala + UDP-N-acetylmuramoyl-L-alanyl-D-gamma-glutamyl-meso-2-6-diaminopimelate -> H+ + ADP + Phosphate + UDP-N-acetylmuramoyl-L-alanyl-D-glutamyl-6-carboxy-L-lysyl-D-alanyl- D-alanine  (cytosol)

8. UDP-N-acetylmuramoyl-L-alanyl-D-glutamate:(L)-meso-2,6-diaminoheptanedioate gamma-ligase (ADP-forming), EC 6.3.2.13
   ATP + meso-2,6-Diaminopimelate + UDP-N-acetylmuramoyl-L-alanyl-D-glutamate -> H+ + ADP + Phosphate + UDP-N-acetylmuramoyl-L-alanyl-D-gamma-glutamyl-meso-2-6-diaminopimelate  (cytosol)
   Genes: NC_022997_1_3419154_3417805

Genes: NC_022997_1_53468_54751, NC_022997_1_3408785_3407874, NC_022997_1_3419154_3417805, NC_022997_1_3409789_3408881, NC_022997_1_3411257_3409851

Subsystem: UDP-N-acetylmuramoyl-pentapeptide biosynthesis III (meso-diaminopimelate containing)